bin6.mdl (vicru93/Community-scale-metabolic-modelling-in-AD): Fatty Acid Degradation
Organism: an organism or community that the file does not name
8 reactions and 4 genes.
The model file names no subsystems; reactions are grouped by the subsystem or pathway that their identifiers have in BiGG, VMH, KEGG or MetaCyc, so a group may be only a fragment of its pathway.

1. Lauroyl-CoA:(acceptor) 2,3-oxidoreductase, EC 1.3.3.6, 1.3.99.13, 1.3.99.-, 1.3.99.3
   FAD + H+ + Lauroyl-CoA <=> FADH2 + (2E)-Dodecenoyl-CoA  (cytosol)
   Genes: bin6.fa_assembly.RAST.CDS.2979
   Rhea 31042; KEGG R03857; MetaNetX MNXR95299

2. acyl-CoA dehydrogenase (tetradecanoyl-CoA)
   NADH + H+ + (2E)-Tetradecenoyl-CoA => NAD + Myristoyl-CoA  (cytosol)
   Genes: bin6.fa_assembly.RAST.CDS.2979 and bin6.fa_assembly.RAST.CDS.2979_mRNA
   MetaNetX MNXR95315

3. Decanoyl-CoA:(acceptor) 2,3-oxidoreductase, EC 1.3.3.6, 1.3.99.13, 1.3.99.-, 1.3.99.3
   FAD + H+ + Decanoyl-CoA <=> FADH2 + (2E)-Decenoyl-CoA  (cytosol)
   Genes: bin6.fa_assembly.RAST.CDS.2979
   Rhea 28357; KEGG R04754; MetaNetX MNXR109095

4. Butanoyl-CoA:oxygen 2-oxidoreductase, EC 1.3.3.6, 1.3.8.1, 1.3.99.-, 1.3.99.2, 1.3.99.3
   Crotonyl-CoA + FADH2 => FAD + H+ + Butyryl-CoA  (cytosol)
   Genes: bin6.fa_assembly.RAST.CDS.2979 or (bin6.fa_assembly.RAST.CDS.3016 and bin6.fa_assembly.RAST.CDS.3016_mRNA)
   Rhea 24007, 30734; KEGG R01175; MetaNetX MNXR95302

5. Palmitoyl-CoA:oxygen 2-oxidoreductase, EC 1.3.3.6, 1.3.99.13, 1.3.99.-, 1.3.8.9, 1.3.99.3
   FAD + H+ + Palmitoyl-CoA <=> FADH2 + (2E)-Hexadecenoyl-CoA  (cytosol)
   Genes: bin6.fa_assembly.RAST.CDS.2979
   Rhea 30750; KEGG R01279; MetaNetX MNXR95301

6. Hexanoyl-CoA:(acceptor) 2,3-oxidoreductase, EC 1.3.3.6, 1.3.8.1, 1.3.99.13, 1.3.99.-, 1.3.99.3
   FAD + H+ + Hexanoyl-CoA <=> FADH2 + (2E)-Hexenoyl-CoA  (cytosol)
   Genes: bin6.fa_assembly.RAST.CDS.2979
   Rhea 31210; KEGG R04751; MetaNetX MNXR109093

7. Octanoyl-CoA:oxygen 2-oxidoreductase, EC 1.3.3.6, 1.3.99.13, 1.3.99.-, 1.3.99.3
   FAD + H+ + Octanoyl-CoA <=> FADH2 + (2E)-Octenoyl-CoA  (cytosol)
   Genes: bin6.fa_assembly.RAST.CDS.2979
   Rhea 30946; KEGG R03777; MetaNetX MNXR95304

8. acyl-CoA dehydrogenase (octanoyl-CoA)
   NADH + H+ + (2E)-Octenoyl-CoA => NAD + Octanoyl-CoA  (cytosol)
   Genes: bin6.fa_assembly.RAST.CDS.2979 and bin6.fa_assembly.RAST.CDS.2979_mRNA
   MetaNetX MNXR95310

Genes: bin6.fa_assembly.RAST.CDS.2979, bin6.fa_assembly.RAST.CDS.2979_mRNA, bin6.fa_assembly.RAST.CDS.3016, bin6.fa_assembly.RAST.CDS.3016_mRNA